Pathway: Metabolic pathways - Pseudonocardia broussonetiae (part 10 of 10)
KEGG pathway pbro01100
Organism: Pseudonocardia broussonetiae (Prokaryotes > Bacteria > Actinomycetota > Pseudonocardia)
The steps and any description are KEGG's general ones. This genome's genes are matched to them by orthology.

[Other genes on the map]
HOP40_26685: NAD(P)/FAD-dependent oxidoreductase [K03885; EC 1.6.5.9]
HOP40_30625: c-type cytochrome [K03889; EC 7.1.1.8]
HOP40_30630: ubiquinol-cytochrome c reductase iron-sulfur subunit [K03890; EC 7.1.1.8]
HOP40_30635: ubiquinol-cytochrome c reductase cytochrome b subunit [K03891; EC 7.1.1.8]
HOP40_07655: penicillin-binding protein 2 [K05364]
HOP40_12780: D-alanyl-D-alanine carboxypeptidase [K07258; EC 3.4.16.4]
dacB (HOP40_08165): D-alanyl-D-alanine carboxypeptidase/D-alanyl-D-alanine-endopeptidase [K07259; EC 3.4.16.4, 3.4.21.-]
HOP40_19215: lysine N(6)-hydroxylase/L-ornithine N(5)-oxygenase family protein [K10531; EC 1.14.13.195, 1.14.13.196]
HOP40_07215: hypothetical protein [K13687; EC 2.4.2.-]
HOP40_14995: acyl-CoA desaturase [K22769; EC 1.14.19.-]
HOP40_33675: acyl-CoA desaturase [K22769; EC 1.14.19.-]
HOP40_14990: ferredoxin reductase [K22770]
HOP40_33670: ferredoxin reductase [K22770]
HOP40_18925: cytochrome c oxidase subunit 4 [K27109; EC 7.1.1.9]

[Modules complete in this genome]
Valine/isoleucine biosynthesis, pyruvate => valine / 2-oxobutanoate => isoleucine (M00019)
Serine biosynthesis, glycerate-3P => serine (M00020)
C10-C20 isoprenoid biosynthesis, bacteria (M00364)
C10-C20 isoprenoid biosynthesis, archaea (M00365)
Histidine biosynthesis, PRPP => histidine (M00026)
Ornithine biosynthesis, glutamate => ornithine (M00028)
Methionine degradation (M00035)
De novo purine biosynthesis, PRPP + glutamine => IMP (M00048)
Adenine ribonucleotide biosynthesis, IMP => ADP,ATP (M00049)
Guanine ribonucleotide biosynthesis, IMP => GDP,GTP (M00050)
Pyrimidine ribonucleotide biosynthesis, UMP => UDP/UTP,CDP/CTP (M00052)
Ectoine biosynthesis, aspartate => ectoine (M00033)
Deoxyribonucleotide biosynthesis, ADP/GDP/CDP/UDP => dATP/dGTP/dCTP/dUTP (M00053)
Leucine degradation, leucine => acetoacetate + acetyl-CoA (M00036)
beta-Oxidation, acyl-CoA synthesis (M00086)
Cysteine biosynthesis, homocysteine + serine => cysteine (M00338)
NADH:quinone oxidoreductase, prokaryotes (M00144)
Citrate cycle, first carbon oxidation, oxaloacetate => 2-oxoglutarate (M00010)
Citrate cycle, second carbon oxidation, 2-oxoglutarate => oxaloacetate (M00011)
Glycolysis, core module involving three-carbon compounds (M00002)
Gluconeogenesis, oxaloacetate => fructose-6P (M00003)
Pentose phosphate pathway (Pentose phosphate cycle) (M00004)
PRPP biosynthesis, ribose-5P => PRPP (M00005)
Pentose phosphate pathway, oxidative phase, glucose-6P => ribulose-5P (M00006)
Glycolysis (Embden-Meyerhof pathway), glucose => pyruvate (M00001)
NAD biosynthesis, aspartate => quinolinate => NAD (M00115)
Pantothenate biosynthesis, valine/L-aspartate => pantothenate (M00119)
Pentose phosphate pathway, non-oxidative phase, fructose-6P => ribose-5P (M00007)
Citrate cycle (TCA cycle, Krebs cycle) (M00009)
Proline biosynthesis, glutamate => proline (M00015)
Lysine biosynthesis, succinyl-DAP pathway, aspartate => lysine (M00016)
Threonine biosynthesis, aspartate => homoserine => threonine (M00018)
Coenzyme A biosynthesis, pantothenate => CoA (M00120)
Cobalamin biosynthesis, cobyrinate a,c-diamide => cobalamin (M00122)
Biotin biosynthesis, pimeloyl-ACP/CoA => biotin (M00123)
C5 isoprenoid biosynthesis, non-mevalonate pathway (M00096)
Lycopene biosynthesis, geranylgeranyl-PP => lycopene (M00097)
Propanoyl-CoA metabolism, propanoyl-CoA => succinyl-CoA (M00741)
Trans-cinnamate degradation, trans-cinnamate => acetyl-CoA (M00545)
Purine degradation, xanthine => urea (M00546)
Cytochrome bc1 complex respiratory unit (M00151)
Cytochrome c oxidase, prokaryotes (M00155)
UDP-Glc biosynthesis, Glc => UDP-Glc (M00549)
Betaine biosynthesis, choline => betaine (M00555)
Glycine cleavage system (M00621)
Galactose degradation, Leloir pathway, galactose => alpha-D-glucose-1P (M00632)
UDP-Gal biosynthesis, Gal => UDP-Gal (M00554)
Isoleucine biosynthesis, threonine => 2-oxobutanoate => isoleucine (M00570)
Catechol meta-cleavage, catechol => acetyl-CoA / 4-methylcatechol => propanoyl-CoA (M00569)
F-type ATPase, prokaryotes and chloroplasts (M00157)
Leucine biosynthesis, 2-oxoisovalerate => 2-oxoisocaproate (M00432)
CAM (Crassulacean acid metabolism), dark (M00168)
Pyruvate oxidation, pyruvate => acetyl-CoA (M00307)
beta-Oxidation (M00087)
Phosphatidylcholine (PC) biosynthesis, PE => PC (M00091)
Phosphatidylethanolamine (PE) biosynthesis, PA => PS => PE (M00093)
Arginine biosynthesis, ornithine => arginine (M00844)
Siroheme biosynthesis, glutamyl-tRNA => siroheme (M00846)
Glycogen biosynthesis, glucose-1P => glycogen/starch (M00854)
Lipoic acid biosynthesis, plants and bacteria, octanoyl-ACP => dihydrolipoyl-E2/H (M00881)
Pyrimidine deoxyribonucleotide biosynthesis, UDP => dTTP (M00938)
Proline degradation, proline => glutamate (M00970)
Heme biosynthesis, bacteria, glutamyl-tRNA => coproporphyrin III => heme (M00926)
UDP-GlcNAc biosynthesis, prokaryotes, Fru-6P => UDP-GlcNAc (M00909)
Adenine ribonucleotide degradation, AMP => Urate (M00958)
Pyridoxal phosphate biosynthesis, R5P + glyceraldehyde-3P + glutamine => pyridoxal-P (M00916)
UDP-MurNAc biosynthesis, Fru-6P => UDP-MurNAc (M00995)
Galactofuranan biosynthesis, decaprenyl phosphate + UDP-GlcNAc (+ dTDP-Rha/UDP-Galf) => GL-5 (M00888)
UDP-Galf biosynthesis, UDP-Glc => UDP-Galf (M01004)
GDP-Man biosynthesis, Fru-6P => GDP-Man (M01000)

[Related pathways]
Glycolysis / Gluconeogenesis; Citrate cycle (TCA cycle); Pentose phosphate pathway; Pentose and glucuronate interconversions; Fructose and mannose metabolism; Galactose metabolism; Ascorbate and aldarate metabolism; Fatty acid biosynthesis; Fatty acid degradation; Mycolic acid biosynthesis; Secondary bile acid biosynthesis; Ubiquinone and other terpenoid-quinone biosynthesis; Oxidative phosphorylation; Arginine biosynthesis; Purine metabolism; Pyrimidine metabolism; Alanine, aspartate and glutamate metabolism; Glycine, serine and threonine metabolism; Monobactam biosynthesis; Cysteine and methionine metabolism; Valine, leucine and isoleucine degradation; Valine, leucine and isoleucine biosynthesis; Lysine biosynthesis; Lysine degradation; Arginine and proline metabolism; Carbapenem biosynthesis; Histidine metabolism; Tyrosine metabolism; Phenylalanine metabolism; Chlorocyclohexane and chlorobenzene degradation; Benzoate degradation; Bisphenol degradation; Fluorobenzoate degradation; Furfural degradation; Tryptophan metabolism; Phenylalanine, tyrosine and tryptophan biosynthesis; Novobiocin biosynthesis; Phenazine biosynthesis; beta-Alanine metabolism; Taurine and hypotaurine metabolism; Phosphonate and phosphinate metabolism; Selenocompound metabolism; Cyanoamino acid metabolism; D-Amino acid metabolism; Glutathione metabolism; Starch and sucrose metabolism; Other types of O-glycan biosynthesis; Mannose type O-glycan biosynthesis; Amino sugar and nucleotide sugar metabolism; Streptomycin biosynthesis; Polyketide sugar unit biosynthesis; Acarbose and validamycin biosynthesis; Biosynthesis of various nucleotide sugars; O-Antigen repeat unit biosynthesis; Exopolysaccharide biosynthesis; Peptidoglycan biosynthesis; Teichoic acid biosynthesis; Glycerolipid metabolism; Inositol phosphate metabolism; Glycerophospholipid metabolism; Arabinogalactan biosynthesis - Mycobacterium; alpha-Linolenic acid metabolism; Sphingolipid metabolism; Pyruvate metabolism; Dioxin degradation; Xylene degradation; Toluene degradation; Chloroalkane and chloroalkene degradation; Naphthalene degradation; Aminobenzoate degradation; Glyoxylate and dicarboxylate metabolism; Nitrotoluene degradation; Propanoate metabolism; Styrene degradation; Butanoate metabolism; C5-Branched dibasic acid metabolism; One carbon pool by folate; Methane metabolism; Carbon fixation by Calvin cycle; Other carbon fixation pathways; Thiamine metabolism; Riboflavin metabolism; Vitamin B6 metabolism; Nicotinate and nicotinamide metabolism; Pantothenate and CoA biosynthesis; Biotin metabolism; Lipoic acid metabolism; Folate biosynthesis; Atrazine degradation; Porphyrin metabolism; Terpenoid backbone biosynthesis; Limonene degradation; Carotenoid biosynthesis; Pinene, camphor and geraniol degradation; Nitrogen metabolism; Sulfur metabolism; Caprolactam degradation; Degradation of flavonoids; Biosynthesis of various siderophores; Steroid degradation; Biosynthesis of various antibiotics; Biosynthesis of various plant secondary metabolites; Biosynthesis of unsaturated fatty acids; Biosynthesis of ansamycins; Biosynthesis of vancomycin group antibiotics; Biosynthesis of type II polyketide products; Biosynthesis of enediyne antibiotics
